Metabolic pathways - Metarhizium robertsii (part 10 of 10)
KEGG pathway maj01100
Organism: Metarhizium robertsii (Eukaryotes > Fungi > Ascomycetes > Sordariomycetes)
Derived from the reference map by orthology, which does not show that the pathway is active here.

[Further reactions]
- Cyanate <=> Carbamate. Cyanate + H+ + HCO3- <=> CO2 + Carbamate (R03546, EC 4.2.1.104). Catalysed by cyanate lyase: MAA_03433.
- Carbamate <=> Carbamoyl phosphate. ATP + Carbamate <=> ADP + Carbamoyl phosphate (R01395, EC 6.3.5.5). Catalysed by carbamoyl-phosphate synthase large subunit: MAA_07221; carbamoyl-phosphate synthase small subunit: MAA_01241; carbamoyl-phosphate synthase / aspartate carbamoyltransferase: MAA_06517.
- D-Allose 6-phosphate <=> D-Allulose 6-phosphate (R09030, EC 5.3.1.6). Catalysed by ribose 5-phosphate isomerase B: MAA_05550.
- Linoleate <=> Phosphatidylcholine. Phosphatidylcholine + H2O <=> 1-Acyl-sn-glycero-3-phosphocholine + Linoleate (R07064, EC 3.1.1.4). Catalysed by TAG lipase / steryl ester hydrolase / phospholipase A2 / LPA acyltransferase: MAA_06894; cytosolic phospholipase A2: MAA_01120.
- Glutaminyl-tRNA <=> L-Glutamine. ATP + L-Glutamine + tRNA(Gln) <=> AMP + Diphosphate + Glutaminyl-tRNA (R03652, EC 6.1.1.18). Catalysed by glutaminyl-tRNA synthetase: MAA_02761, MAA_09698.
- 5,6-Dihydroxyindole <=> Indole-5,6-quinone. 2 5,6-Dihydroxyindole + Oxygen <=> 2 Indole-5,6-quinone + 2 H2O (R04884, EC 1.14.18.1). Catalysed by tyrosinase: MAA_02091, MAA_07723, MAA_08523, MAA_08534, MAA_08673, MAA_09216, MAA_10022, MAA_10530, MAA_10801.
- Aminoacetone <=> Methylglyoxal. Aminoacetone + H2O + Oxygen <=> Methylglyoxal + Ammonia + Hydrogen peroxide (R02529, EC 1.4.3.21, 1.4.3.4). Catalysed by monoamine oxidase: MAA_03753, MAA_08578, MAA_10281; primary-amine oxidase: MAA_05085, MAA_06882, MAA_06939, MAA_08459, MAA_09819, MAA_11450.
- Phylloquinone <=> Phylloquinol. Phylloquinone + NADH + H+ <=> Phylloquinol + NAD+ (R03816, EC 1.6.5.2). Catalysed by NAD(P)H dehydrogenase (quinone): MAA_00566.
- Tryparedoxin <=> Tryparedoxin disulfide. 2'-Deoxyribonucleoside diphosphate + Tryparedoxin disulfide + H2O <=> Ribonucleoside diphosphate + Tryparedoxin (R08363, EC 1.17.4.1). Catalysed by ribonucleoside-diphosphate reductase subunit M1: MAA_08816; ribonucleoside-diphosphate reductase subunit M2: MAA_03602.
- Protein lysine <=> Protein N6-methyl-L-lysine. Protein lysine + S-Adenosyl-L-methionine <=> Protein N6-methyl-L-lysine + S-Adenosyl-L-homocysteine (R03875, EC 2.1.1.354, 2.1.1.355, 2.1.1.359, 2.1.1.360). Catalysed by [histone H3]-lysine4 N-trimethyltransferase ASH1L: MAA_09293; [histone H3]-lysine9 N-trimethyltransferase SUV39H: MAA_00272; [histone H3]-lysine4 N-trimethyltransferase SETD1: MAA_06826; [histone H3]-lysine79 N-trimethyltransferase: MAA_08905; [histone H3]-lysine36 N-trimethyltransferase: MAA_03512.
- Protein N6-methyl-L-lysine <=> Protein N6,N6-dimethyl-L-lysine. S-Adenosyl-L-methionine + Protein N6-methyl-L-lysine <=> S-Adenosyl-L-homocysteine + Protein N6,N6-dimethyl-L-lysine (R04866, EC 2.1.1.354, 2.1.1.355, 2.1.1.359, 2.1.1.360, 2.1.1.362). Catalysed by [histone H3]-lysine4 N-trimethyltransferase ASH1L: MAA_09293; [histone H3]-lysine9 N-trimethyltransferase SUV39H: MAA_00272; [histone H3]-lysine4 N-trimethyltransferase SETD1: MAA_06826; [histone H3]-lysine79 N-trimethyltransferase: MAA_08905; [histone H4]-N-methyl-L-lysine20 N-methyltransferase: MAA_07113; [histone H3]-lysine36 N-trimethyltransferase: MAA_03512.
- Protein N6,N6-dimethyl-L-lysine <=> Protein N6,N6,N6-trimethyl-L-lysine. S-Adenosyl-L-methionine + Protein N6,N6-dimethyl-L-lysine <=> S-Adenosyl-L-homocysteine + Protein N6,N6,N6-trimethyl-L-lysine (R04867, EC 2.1.1.354, 2.1.1.355, 2.1.1.359, 2.1.1.360). Catalysed by [histone H3]-lysine4 N-trimethyltransferase ASH1L: MAA_09293; [histone H3]-lysine9 N-trimethyltransferase SUV39H: MAA_00272; [histone H3]-lysine4 N-trimethyltransferase SETD1: MAA_06826; [histone H3]-lysine79 N-trimethyltransferase: MAA_08905; [histone H3]-lysine36 N-trimethyltransferase: MAA_03512.
- Glutaminyl-tRNA <=> L-Glutamyl-tRNA(Gln). Glutaminyl-tRNA + L-Glutamate + Orthophosphate + ADP <=> L-Glutamyl-tRNA(Gln) + L-Glutamine + ATP + H2O (R03905, EC 6.3.5.7). Catalysed by aspartyl-tRNA(Asn)/glutamyl-tRNA(Gln) amidotransferase subunit A: MAA_01047; aspartyl-tRNA(Asn)/glutamyl-tRNA(Gln) amidotransferase subunit B: MAA_04648.
- 3'-CMP <=> Cytidine. 3'-CMP + H2O <=> Cytidine + Orthophosphate (R02370, EC 3.1.3.6). Catalysed by 5'/3'-nucleotidase: MAA_10460.
- 3-Hydroxyisovaleryl-CoA <=> 3-Methylcrotonyl-CoA. 3-Hydroxyisovaleryl-CoA <=> 3-Methylcrotonyl-CoA + H2O (R04137, EC 4.2.1.17). Catalysed by enoyl-CoA hydratase: MAA_04823, MAA_05960.
- Globoside <=> alpha-D-Galactosyl-(1->4)-beta-D-galactosyl-(1->4)-beta-D-glucosyl-(1<->1)-ceramide. alpha-D-Galactosyl-(1->4)-beta-D-galactosyl-(1->4)-beta-D-glucosyl-(1<->1)-ceramide + N-Acetyl-D-galactosamine <=> Globoside + H2O (R04184, EC 3.2.1.52). Catalysed by hexosaminidase: MAA_09550, MAA_10080.
- alpha-D-Galactosyl-(1->4)-beta-D-galactosyl-(1->4)-beta-D-glucosyl-(1<->1)-ceramide <=> Lactosylceramide. alpha-D-Galactosyl-(1->4)-beta-D-galactosyl-(1->4)-beta-D-glucosyl-(1<->1)-ceramide + H2O <=> D-Galactose + Lactosylceramide (R03618, EC 3.2.1.22). Catalysed by alpha-galactosidase: MAA_04869, MAA_05000, MAA_09630.
- (2S,3S)-3-Hydroxy-2-methylbutanoyl-CoA <=> 2-Methylacetoacetyl-CoA. (2S,3S)-3-Hydroxy-2-methylbutanoyl-CoA + NAD+ <=> 2-Methylacetoacetyl-CoA + NADH + H+ (R04203, EC 1.1.1.35). Catalysed by 3-hydroxyacyl-CoA dehydrogenase: MAA_08842.
- (2S,3S)-3-Hydroxy-2-methylbutanoyl-CoA <=> 2-Methylbut-2-enoyl-CoA. (2S,3S)-3-Hydroxy-2-methylbutanoyl-CoA <=> 2-Methylbut-2-enoyl-CoA + H2O (R04204, EC 4.2.1.17). Catalysed by enoyl-CoA hydratase: MAA_04823, MAA_05960.
- 2-Methylbut-2-enoyl-CoA <=> (S)-2-Methylbutanoyl-CoA. (S)-2-Methylbutanoyl-CoA + Acceptor <=> 2-Methylbut-2-enoyl-CoA + Reduced acceptor (R03172, EC 1.3.8.5, 1.3.8.7). Catalysed by acyl-CoA dehydrogenase: MAA_01490, MAA_02332, MAA_06704; short-chain 2-methylacyl-CoA dehydrogenase: MAA_07034.
- 2-Aminoethylphosphonate <=> CMP-2-aminoethylphosphonate. CTP + 2-Aminoethylphosphonate <=> Diphosphate + CMP-2-aminoethylphosphonate (R04247, EC 2.7.7.14). Catalysed by ethanolamine-phosphate cytidylyltransferase: MAA_08065.
- CMP-2-aminoethylphosphonate <=> Diacylglyceryl-2-aminoethylphosphonate. CMP-2-aminoethylphosphonate + 1,2-Diacyl-sn-glycerol <=> CMP + Diacylglyceryl-2-aminoethylphosphonate (R04920, EC 2.7.8.1). Catalysed by ethanolaminephosphotransferase: MAA_07361, MAA_08972.
- trans-3-Hydroxy-L-proline <=> 1-Pyrroline-2-carboxylate. trans-3-Hydroxy-L-proline <=> 1-Pyrroline-2-carboxylate + H2O (R04374, EC 4.2.1.77). Catalysed by trans-L-3-hydroxyproline dehydratase: MAA_06218.
- O-1-Alk-1-enyl-2-acyl-sn-glycero-3-phosphoethanolamine <=> 1-Alkenyl-2-acylglycerol. O-1-Alk-1-enyl-2-acyl-sn-glycero-3-phosphoethanolamine + H2O <=> 1-Alkenyl-2-acylglycerol + Ethanolamine phosphate (R07381, EC 3.1.4.3). Catalysed by phospholipase C: MAA_00996, MAA_01668, MAA_05109, MAA_08649.
- O-1-Alk-1-enyl-2-acyl-sn-glycero-3-phosphoethanolamine <=> 1-Alkenyl-2-acylglycerol. O-1-Alk-1-enyl-2-acyl-sn-glycero-3-phosphoethanolamine + CMP <=> 1-Alkenyl-2-acylglycerol + CDP-ethanolamine (R07384, EC 2.7.8.1). Catalysed by ethanolaminephosphotransferase: MAA_07361, MAA_08972.
- O-1-Alk-1-enyl-2-acyl-sn-glycero-3-phosphoethanolamine <=> 2-Acyl-1-(1-alkenyl)-sn-glycero-3-phosphate. O-1-Alk-1-enyl-2-acyl-sn-glycero-3-phosphoethanolamine + H2O <=> 2-Acyl-1-(1-alkenyl)-sn-glycero-3-phosphate + Ethanolamine (R07385, EC 3.1.4.4). Catalysed by phospholipase D1/2: MAA_05583.
- N-Acetyl-D-galactosaminyl-(N-acetylneuraminyl)-D-galactosyl-D-glucosylceramide <=> GM3. N-Acetyl-D-galactosaminyl-(N-acetylneuraminyl)-D-galactosyl-D-glucosylceramide + H2O <=> GM3 + N-Acetyl-D-galactosamine (R04586, EC 3.2.1.52). Catalysed by hexosaminidase: MAA_09550, MAA_10080.
- GM3 <=> Lactosylceramide. Lactosylceramide + N-Acetylneuraminate <=> GM3 + H2O (R03491, EC 3.2.1.18). Catalysed by sialidase-1: MAA_08208.
- 5-Hydroxyindoleacetaldehyde <=> 5-Hydroxyindoleacetate. 5-Hydroxyindoleacetaldehyde + NAD+ + H2O <=> 5-Hydroxyindoleacetate + H+ + NADH (R04903, EC 1.2.1.3). Catalysed by aldehyde dehydrogenase (NAD+): MAA_01758, MAA_02517, MAA_02770, MAA_06066, MAA_06884, MAA_07506, MAA_10408.
- 5-Hydroxykynurenamine <=> 4,6-Dihydroxyquinoline. 5-Hydroxykynurenamine + H2O + Oxygen <=> 4,6-Dihydroxyquinoline + Ammonia + Hydrogen peroxide + H2O (R04908, EC 1.4.3.4). Catalysed by monoamine oxidase: MAA_03753, MAA_08578, MAA_10281.
- 5-Hydroxykynurenamine <=> 5-Hydroxykynurenine. 5-Hydroxykynurenamine + CO2 <=> 5-Hydroxykynurenine (R04909, EC 4.1.1.28). Catalysed by aromatic-L-amino-acid/L-tryptophan decarboxylase: MAA_01165.
- Se-Methyl-L-selenocysteine <=> Methaneselenol. Se-Methyl-L-selenocysteine + H2O <=> Pyruvate + Ammonia + Methaneselenol (R09366, EC 4.4.1.1). Catalysed by cystathionine gamma-lyase: MAA_03905.
- L-Selenocysteine <=> L-Selenocystathionine. O-Phosphorylhomoserine + L-Selenocysteine <=> L-Selenocystathionine + Orthophosphate (R04944, EC 2.5.1.48). Catalysed by cystathionine gamma-synthase: MAA_01033, MAA_04478, MAA_04959, MAA_05624.
- L-Selenocystathionine <=> Selenohomocysteine. L-Selenocystathionine + H2O <=> Selenohomocysteine + Ammonia + Pyruvate (R04941, EC 4.4.1.13). Catalysed by cysteine-S-conjugate beta-lyase: MAA_01084.
- Selenohomocysteine <=> L-Selenomethionine. Selenohomocysteine + 5-Methyltetrahydropteroyltri-L-glutamate <=> L-Selenomethionine + Tetrahydropteroyltri-L-glutamate (R09365, EC 2.1.1.14). Catalysed by 5-methyltetrahydropteroyltriglutamate--homocysteine methyltransferase: MAA_02825.
- L-Selenomethionine <=> Methaneselenol. L-Selenomethionine + H2O <=> Methaneselenol + Ammonia + 2-Oxobutanoate (R04770, EC 4.4.1.1). Catalysed by cystathionine gamma-lyase: MAA_03905.
- L-Selenomethionine <=> Selenomethionyl-tRNA(Met). ATP + L-Selenomethionine + tRNA(Met) <=> AMP + Diphosphate + Selenomethionyl-tRNA(Met) (R04773, EC 6.1.1.10). Catalysed by methionyl-tRNA synthetase: MAA_03141, MAA_06145.
- L-Selenocysteine <=> L-Selenocystathionine. O-Succinyl-L-homoserine + L-Selenocysteine <=> L-Selenocystathionine + Succinate (R04946, EC 2.5.1.48). Catalysed by cystathionine gamma-synthase: MAA_01033, MAA_04478, MAA_04959, MAA_05624.
- GA2 <=> Lactosylceramide. GA2 + H2O <=> Lactosylceramide + N-Acetyl-D-galactosamine (R03492, EC 3.2.1.52). Catalysed by hexosaminidase: MAA_09550, MAA_10080.
- Guanosine 3'-phosphate <=> Guanosine. Guanosine 3'-phosphate + H2O <=> Guanosine + Orthophosphate (R02148, EC 3.1.3.6). Catalysed by 5'/3'-nucleotidase: MAA_10460.
- trans-3-Chloroacrylic acid <=> trans-3-Chloroallyl aldehyde. trans-3-Chloroallyl aldehyde + H2O <=> trans-3-Chloroacrylic acid + 2 H+ (R05237, EC 1.2.1.3). Catalysed by aldehyde dehydrogenase (NAD+): MAA_01758, MAA_02517, MAA_02770, MAA_06066, MAA_06884, MAA_07506, MAA_10408.
- trans-3-Chloroallyl aldehyde <=> trans-3-Chloro-2-propene-1-ol. trans-3-Chloro-2-propene-1-ol + NAD+ <=> trans-3-Chloroallyl aldehyde + NADH + H+ (R05233, EC 1.1.1.1). Catalysed by S-(hydroxymethyl)glutathione dehydrogenase / alcohol dehydrogenase: MAA_02901; alcohol dehydrogenase, propanol-preferring: MAA_01370, MAA_02629, MAA_10444.
- cis-3-Chloroacrylic acid <=> cis-3-Chloroallyl aldehyde. cis-3-Chloroallyl aldehyde + H2O <=> cis-3-Chloroacrylic acid + 2 H+ (R05238, EC 1.2.1.3). Catalysed by aldehyde dehydrogenase (NAD+): MAA_01758, MAA_02517, MAA_02770, MAA_06066, MAA_06884, MAA_07506, MAA_10408.
- cis-3-Chloroallyl aldehyde <=> cis-3-Chloro-2-propene-1-ol. cis-3-Chloro-2-propene-1-ol + NAD+ <=> cis-3-Chloroallyl aldehyde + NADH + H+ (R05234, EC 1.1.1.1). Catalysed by S-(hydroxymethyl)glutathione dehydrogenase / alcohol dehydrogenase: MAA_02901; alcohol dehydrogenase, propanol-preferring: MAA_01370, MAA_02629, MAA_10444.
- Chloroacetic acid <=> Chloroacetaldehyde. Chloroacetaldehyde + NAD+ + H2O <=> Chloroacetic acid + NADH + H+ (R05286, EC 1.2.1.3). Catalysed by aldehyde dehydrogenase (NAD+): MAA_01758, MAA_02517, MAA_02770, MAA_06066, MAA_06884, MAA_07506, MAA_10408.
- 1-Phosphatidyl-1D-myo-inositol 3,5-bisphosphate <=> 1-Phosphatidyl-1D-myo-inositol 3-phosphate. ATP + 1-Phosphatidyl-1D-myo-inositol 3-phosphate <=> ADP + 1-Phosphatidyl-1D-myo-inositol 3,5-bisphosphate (R05802, EC 2.7.1.150). Catalysed by 1-phosphatidylinositol-3-phosphate 5-kinase: MAA_05182.
- L-Allothreonine <=> Glycine. L-Allothreonine <=> Glycine + Acetaldehyde (R06171, EC 4.1.2.48). Catalysed by threonine aldolase: MAA_02807, MAA_03355, MAA_11412.
- D-Arabitol <=> D-Ribulose. D-Arabitol + NAD+ <=> D-Ribulose + NADH + H+ (R07134, EC 1.1.1.250). Catalysed by D-arabinitol 2-dehydrogenase: MAA_07408.
- D-Arabitol <=> D-Xylulose. D-Arabitol + NADP+ <=> D-Xylulose + NADPH + H+ (R07143, EC 1.1.1.287). Catalysed by D-arabinitol dehydrogenase (NADP+): MAA_07660.
- D-Arabitol <=> D-Ribulose. D-Arabitol + NADP+ <=> D-Ribulose + NADPH + H+ (R07144, EC 1.1.1.287). Catalysed by D-arabinitol dehydrogenase (NADP+): MAA_07660.
- D-Sorbitol <=> L-Sorbose. D-Sorbitol + NADP+ <=> L-Sorbose + NADPH + H+ (R07346, EC 1.1.1.289). Catalysed by sorbose reductase: MAA_01627, MAA_08417, MAA_09034.
- 1-(1-Alkenyl)-sn-glycero-3-phosphoethanolamine <=> O-1-Alk-1-enyl-2-acyl-sn-glycero-3-phosphoethanolamine. O-1-Alk-1-enyl-2-acyl-sn-glycero-3-phosphoethanolamine + H2O <=> 1-(1-Alkenyl)-sn-glycero-3-phosphoethanolamine + Carboxylate (R07379, EC 3.1.1.4). Catalysed by TAG lipase / steryl ester hydrolase / phospholipase A2 / LPA acyltransferase: MAA_06894; cytosolic phospholipase A2: MAA_01120.
- (R)-Lipoate <=> Lipoyl-AMP. ATP + (R)-Lipoate <=> Diphosphate + Lipoyl-AMP (R07770, EC 6.3.1.20). Catalysed by lipoate---protein ligase: MAA_08600.
- Phosphatidylinositol-3,4,5-trisphosphate <=> 1-Phosphatidyl-1D-myo-inositol 3,4-bisphosphate. Phosphatidylinositol-3,4,5-trisphosphate + H2O <=> 1-Phosphatidyl-1D-myo-inositol 3,4-bisphosphate + Orthophosphate (R09827, EC 3.1.3.36). Catalysed by inositol polyphosphate 5-phosphatase INPP5B/F: MAA_10636; synaptojanin: MAA_07272.
- 1D-chiro-Inositol <=> 1-Keto-D-chiro-inositol. 1D-chiro-Inositol + NAD+ <=> 1-Keto-D-chiro-inositol + NADH + H+ (R09951, EC 1.1.1.369). Catalysed by myo-inositol 2-dehydrogenase / D-chiro-inositol 1-dehydrogenase: MAA_02404.
- Linamarin <=> Acetone cyanohydrin. Linamarin + H2O <=> Acetone cyanohydrin + beta-D-Glucose (R10040, EC 3.2.1.21). Catalysed by beta-glucosidase: MAA_02335; beta-glucosidase: MAA_05602, MAA_06098, MAA_06146, MAA_06787, MAA_07839.
- Propan-2-ol <=> Acetone. Propan-2-ol + NAD+ <=> Acetone + NADH + H+ (R10703, EC 1.1.1.-). Catalysed by alcohol dehydrogenase: MAA_04007.
- 2-Aminoethylphosphonate <=> (2-Amino-1-hydroxyethyl)phosphonate. 2-Aminoethylphosphonate + 2-Oxoglutarate + Oxygen <=> (2-Amino-1-hydroxyethyl)phosphonate + Succinate + CO2 (R10724, EC 1.14.11.46). Catalysed by 2-aminoethylphosphonate dioxygenase: MAA_09259.
- L-Rhamnose <=> L-Rhamnono-1,4-lactone. L-Rhamnose + NADP+ <=> L-Rhamnono-1,4-lactone + NADPH + H+ (R10788, EC 1.1.1.377, 1.1.1.378). Catalysed by L-rhamnose 1-dehydrogenase: MAA_08254.
- Very-long-chain (3R)-3-hydroxyacyl-CoA <=> Very-long-chain 3-oxoacyl-CoA. Very-long-chain (3R)-3-hydroxyacyl-CoA + NADP+ <=> Very-long-chain 3-oxoacyl-CoA + NADPH + H+ (R10826, EC 1.1.1.330). Catalysed by 17beta-estradiol 17-dehydrogenase / very-long-chain 3-oxoacyl-CoA reductase: MAA_04836, MAA_07372.
- Very-long-chain (3R)-3-hydroxyacyl-CoA <=> Very-long-chain trans-2,3-dehydroacyl-CoA. Very-long-chain (3R)-3-hydroxyacyl-CoA <=> Very-long-chain trans-2,3-dehydroacyl-CoA + H2O (R10827, EC 4.2.1.134). Catalysed by very-long-chain (3R)-3-hydroxyacyl-CoA dehydratase: MAA_05922.
- L-Allothreonine <=> L-2-Amino-3-oxobutanoic acid. L-Allothreonine + NADP+ <=> L-2-Amino-3-oxobutanoic acid + NADPH + H+ (R10851, EC 1.1.1.381). Catalysed by 3-hydroxy acid dehydrogenase / malonic semialdehyde reductase: MAA_02715.
- 1-Phosphatidyl-1D-myo-inositol 3,5-bisphosphate <=> 1-Phosphatidyl-1D-myo-inositol 5-phosphate. 1-Phosphatidyl-1D-myo-inositol 3,5-bisphosphate + H2O <=> 1-Phosphatidyl-1D-myo-inositol 5-phosphate + Orthophosphate (R10928, EC 3.1.3.95). Catalysed by myotubularin-related protein 6/7/8: MAA_03578.
- (S)-2-Aminobutanoate <=> 2-Oxobutanoate. (S)-2-Aminobutanoate + 2-Oxoglutarate <=> 2-Oxobutanoate + L-Glutamate (R10991, EC 2.6.1.42). Catalysed by branched-chain amino acid aminotransferase: MAA_01645, MAA_02100, MAA_07934, MAA_08066, MAA_10039.
- (S)-2-Aminobutanoate <=> gamma-L-Glutamyl-L-2-aminobutyrate. ATP + L-Glutamate + (S)-2-Aminobutanoate <=> ADP + Orthophosphate + gamma-L-Glutamyl-L-2-aminobutyrate (R10993, EC 6.3.2.2). Catalysed by glutamate---cysteine ligase catalytic subunit: MAA_05600; glutamate---cysteine ligase regulatory subunit: MAA_05640.
- gamma-L-Glutamyl-L-2-aminobutyrate <=> Ophthalmate. ATP + gamma-L-Glutamyl-L-2-aminobutyrate + Glycine <=> ADP + Orthophosphate + Ophthalmate (R10994, EC 6.3.2.3). Catalysed by glutathione synthase: MAA_05939.
- L-Rhamnose <=> L-Rhamnono-1,4-lactone. L-Rhamnose + NAD+ <=> L-Rhamnono-1,4-lactone + NADH + H+ (R10995, EC 1.1.1.378). Catalysed by L-rhamnose 1-dehydrogenase: MAA_08254.
- (R)-Lipoate <=> Enzyme N6-(lipoyl)lysine. ATP + (R)-Lipoate + [Lipoyl-carrier protein]-L-lysine <=> Protein N6-(lipoyl)lysine + AMP + Diphosphate (R11143, EC 6.3.1.20). Catalysed by lipoate---protein ligase: MAA_08600.
- Isomaltose <=> D-Glucose. Isomaltose + H2O <=> alpha-D-Glucose + D-Glucose (R01718, EC 3.2.1.10). Catalysed by oligo-1,6-glucosidase: MAA_07958, MAA_08766.
- 1-Phosphatidyl-1D-myo-inositol 3,5-bisphosphate <=> 1-Phosphatidyl-1D-myo-inositol 3-phosphate. 1-Phosphatidyl-1D-myo-inositol 3,5-bisphosphate + H2O <=> 1-Phosphatidyl-1D-myo-inositol 3-phosphate + Orthophosphate (R12124, EC 3.1.3.-). Catalysed by phosphatidylinositol 3,5-bisphosphate 5-phosphatase: MAA_02704.
- Polyprenol <=> Dolichol. Dolichol + NADP+ <=> Polyprenol + NADPH + H+ (R12299, EC 1.3.1.94). Catalysed by 3-oxo-5-alpha-steroid 4-dehydrogenase 3 / polyprenol reductase: MAA_05987.
- Dolichal <=> ditrans,polycis-Polyprenal. Dolichal + NADP+ <=> ditrans,polycis-Polyprenal + NADPH + H+ (R13444, EC 1.3.1.94). Catalysed by 3-oxo-5-alpha-steroid 4-dehydrogenase 3 / polyprenol reductase: MAA_05987.
- (R)-Lipoate <=> Lipoylprotein. ATP + (R)-Lipoate + Glycine cleavage system H <=> Lipoylprotein + AMP + Diphosphate (R12433, EC 6.3.1.20). Catalysed by lipoate---protein ligase: MAA_08600.
- Dihydrolipoate <=> Dihydrolipoyl-AMP. ATP + Dihydrolipoate <=> Dihydrolipoyl-AMP + Diphosphate (R12434). Catalysed by lipoate---protein ligase: MAA_08600.
- C22972 <=> C22966 + Hexadecanoic acid. C22972 + H2O <=> C22966 + Hexadecanoic acid (R12687, EC 3.-.-.-). Catalysed by GPI inositol-deacylase: MAA_05278.
- C22966 <=> C22967. C22966 + H2O <=> C22967 + Unsaturated fatty acid (R13395, EC 3.1.1.-). Catalysed by post-GPI attachment to proteins factor 3: MAA_03925.
- Daidzin <=> Daidzein. Daidzin + H2O <=> Daidzein + beta-D-Glucose (R13051, EC 3.2.1.21). Catalysed by beta-glucosidase: MAA_05602, MAA_06098, MAA_06146, MAA_06787, MAA_07839.
- beta-D-Fructose 2,6-bisphosphate <=> D-Fructose 6-phosphate. ATP + D-Fructose 6-phosphate <=> ADP + beta-D-Fructose 2,6-bisphosphate (R13202, EC 2.7.1.105). Catalysed by 6-phosphofructo-2-kinase: MAA_01804.
- (GlcN)1 (Man)4 (EtN)1 (P)1 (protein)1 (Cer)1 (Ino-P)1 <=> (GlcN)1 (Man)5 (EtN)1 (P)1 (protein)1 (Cer)1 (Ino-P)1. GDP-D-mannose + G13356 <=> GDP + G13357 (R13393, EC 2.4.1.-). Catalysed by alpha1,3-mannosyltransferase: MAA_04115.
- Acyl-[acyl-carrier protein] + Malonyl-[acyl-carrier protein] <=> 3-Oxoacyl-[acyl-carrier protein] + CO2 + Acyl-carrier protein (R02768, EC 2.3.1.179). Catalysed by 3-oxoacyl-[acyl-carrier-protein] synthase II: MAA_06000.

[Other genes on the map]
- MAA_06282: Rieske [2Fe-2S] iron-sulfur domain protein [K00411; EC 7.1.1.8]
- MAA_04156: Cytochrome c1 [K00413]
- MAA_01867: Peptidase M16, core [K00415]
- MAA_03146: Cytochrome d ubiquinol oxidase, 14kDa subunit [K00417]
- MAA_03133: UcrQ [K00418]
- MAA_11249: hypothetical protein [K00419]
- MAA_06365: acyl-CoA desaturase 1 [K00507; EC 1.14.19.1]
- MAA_01826: potassium/sodium efflux P-type ATPase [K01535; EC 7.1.2.1]
- MAA_04271: ATPase, F0 complex, subunit E [K01549]
- MAA_04323: ATP synthase subunit 4 mitochondrial precursor [K02127]
- MAA_04678: ATPase, F0 complex, subunit C, DCCD-binding site [K02128]
- MAA_03979: ATP synthase subunit alpha [K02132]
- MAA_05314: ATP synthase beta chain [K02133; EC 7.1.2.2]
- MAA_06061: ATPase, F1 complex, delta/epsilon subunit [K02134]
- MAA_07615: ATPase, F1 complex, epsilon subunit, mitochondrial [K02135]
- MAA_05721: hypothetical protein [K02136]
- MAA_01680: hypothetical protein [K02137]
- MAA_00824: ATP synthase [K02138]
- chain,: mitochondrial [K02138]
- MAA_00732: mitochondrial F1F0-ATP synthase, subunit G [K02140]
- MAA_04235: ATP synthase H chain [K02141]
- MAA_06084: hypothetical protein [K02143]
- MAA_04009: vacuolar ATP synthase subunit H [K02144]
- MAA_01535: vacuolar ATP synthase catalytic subunit [K02145; EC 7.1.2.2]
- MAA_02588: vacuolar ATP synthase subunit d [K02146]
- MAA_10047: V-type ATPase [K02147]
- MAA_00213: vacuolar H+-ATPase V1 sector, subunit [K02148]
- MAA_02700: ATPase, V1/A1 complex, subunit [K02149]
- MAA_07382: ATPase, V1/A1 complex, subunit E [K02150]
- MAA_10402: ATPase, V1 complex, subunit F, eukaryotic [K02151]
- MAA_00334: Vacuolar (H+)-ATPase G subunit [K02152]
- MAA_11369: URE2 protein [K02154]
- MAA_07420: V-type ATPase [K02155]
- MAA_02621: cytochrome-c oxidase assembly protein [K02258]
- MAA_04161: Cytochrome c oxidase copper chaperone [K02260]
- MAA_05317: cytochrome c oxidase polypeptide V [K02263]
- MAA_07870: Cytochrome c oxidase, subunit Va [K02264]
- MAA_02425: subunit IV of cytochrome c oxidase [K02265]
- MAA_03721: hypothetical protein [K02266]
- MAA_07657: cytochrome c oxidase polypeptide VIb [K02267]
- MAA_08249: hypothetical protein [K02269]
- MAA_08585: cytochrome-c oxidase chain VIIc [K02272]
- MAA_02210: glucosamine-6-phosphate deaminase [K02564; EC 3.5.99.6]
- MAA_03809: acetyl-coenzyme [K03372; EC 2.3.1.-]
- MAA_01158: vacuolar ATP synthase 20 kDa proteolipid subunit [K03661]
- MAA_05480: v-ATPase proteolipid subunit [K03661]
- MAA_02488: alternative NADH-dehydrogenase [K03885; EC 1.6.5.9]
- MAA_02735: ef-hand 2 [K03885; EC 1.6.5.9]
- MAA_05961: Pyridine nucleotide-disulfide oxidoreductase, FAD/NAD(P)-binding domain protein [K03885; EC 1.6.5.9]
- MAA_02733: NADH dehydrogenase ubiquinone Fe-S protein 4, mitochondrial [K03937]
- MAA_03656: NADH:ubiquinone oxidoreductase subunit [K03938]
- MAA_05778: NADH:ubiquinone oxidoreductase 18.4kD subunit [K03939]
- MAA_00830: NADH-ubiquinone oxidoreductase 10.5 kDa subunit [K03946]
- MAA_01093: NADH-ubiquinone oxidoreductase 29.9 kDa subunit [K03949]
- MAA_05802: complex 1 protein [K03950]
- MAA_08428: NADH dehydrogenase subunit 8 [K03952]
- MAA_04460: NAD(P)-binding domain protein [K03953]
- MAA_06675: Acyl carrier protein-like protein [K03955]
- MAA_03420: NADH-ubiquinone oxidoreductase B12 subunit family protein [K03959]
- MAA_08031: NADH:ubiquinone oxidoreductase, B18 subunit [K03963]
- MAA_07914: NADH:ubiquinone oxidoreductase 20.1kD subunit [K03964]
- MAA_04458: Glycosylphosphatidylinositol:protein transamidase complex, GAA1 component [K05289]
- MAA_05101: glycosylphosphatidylinositol transamidase [K05290]
- MAA_06890: Phosphatidylinositol-glycan biosynthesis class S protein [K05291]
- MAA_01944: Gpi16 subunit, GPI transamidase component [K05292]
- MAA_00766: GPI transamidase subunit PIG-U [K05293]
- MAA_05737: glycosyltransferase family 62 [K05529; EC 2.4.1.232]
- MAA_05755: galactosyltransferase [K05531; EC 2.4.1.-]
- MAA_05398: Galactosyl transferase [K05532; EC 2.4.1.-]
- MAA_02706: glycosyltransferase family 62 protein [K05533; EC 2.4.1.-]
- MAA_10083: Alpha-mannosyltransferase [K05535; EC 2.4.1.-]
- MAA_02652: Cytochrome c domain protein [K08738]
- MAA_07889: delta12 fatty acid desaturase [K10256; EC 1.14.19.6, 1.14.19.22]
- MAA_06716: grim-19 [K11353]
- MAA_05345: fructose-2,6-bisphosphatase [K19029; EC 2.7.1.105, 3.1.3.46]
- MAA_07561: Fructose-2,6-bisphosphatase [K19030; EC 2.7.1.105, 3.1.3.46]
- MAA_06631: phosphorylcholine phosphatase [K21830; EC 3.1.3.75]
- MAA_07933: glycosyltransferase family 20 protein [K22337]
- MAA_06554: delta-12 fatty acid desaturase [K22993; EC 1.14.19.6, 1.14.19.-]
- MAA_08145: Membrane bound O-acyl transferase, MBOAT [K25162]
- MAA_04657: calcofluor white hypersensitive protein [K27881]

[Modules complete in this genome]
- Valine/isoleucine biosynthesis, pyruvate => valine / 2-oxobutanoate => isoleucine (M00019)
- Serine biosynthesis, glycerate-3P => serine (M00020)
- Shikimate pathway, phosphoenolpyruvate + erythrose-4P => chorismate (M00022)
- Tryptophan biosynthesis, chorismate => tryptophan (M00023)
- Phenylalanine biosynthesis, chorismate => phenylpyruvate => phenylalanine (M00024)
- Tyrosine biosynthesis, chorismate => HPP => tyrosine (M00025)
- GABA (gamma-Aminobutyrate) shunt (M00027)
- C10-C20 isoprenoid biosynthesis, non-plant eukaryotes (M00367)
- Histidine biosynthesis, PRPP => histidine (M00026)
- Lysine biosynthesis, AAA pathway, 2-oxoglutarate => 2-aminoadipate => lysine (M00030)
- Methionine degradation (M00035)
- Ubiquinone biosynthesis, eukaryotes, 4-hydroxybenzoate + polyprenyl-PP => ubiquinone (M00128)
- De novo purine biosynthesis, PRPP + glutamine => IMP (M00048)
- Guanine ribonucleotide biosynthesis, IMP => GDP,GTP (M00050)
- Pyrimidine ribonucleotide biosynthesis, UMP => UDP/UTP,CDP/CTP (M00052)
- Polyamine biosynthesis, arginine => ornithine => putrescine (M00134)
- Deoxyribonucleotide biosynthesis, ADP/GDP/CDP/UDP => dATP/dGTP/dCTP/dUTP (M00053)
- Methionine salvage pathway (M00034)
- Leucine degradation, leucine => acetoacetate + acetyl-CoA (M00036)
- beta-Oxidation, acyl-CoA synthesis (M00086)
- C1-unit interconversion, eukaryotes (M00141)
- N-glycan precursor biosynthesis (M00055)
- Cysteine biosynthesis, homocysteine + serine => cysteine (M00338)
- Tyrosine degradation, tyrosine => homogentisate (M00044)
- NADH dehydrogenase (ubiquinone) Fe-S protein/flavoprotein complex, mitochondria (M00143)
- Succinate dehydrogenase (ubiquinone) (M00148)
- Citrate cycle, first carbon oxidation, oxaloacetate => 2-oxoglutarate (M00010)
- Citrate cycle, second carbon oxidation, 2-oxoglutarate => oxaloacetate (M00011)
- Glyoxylate cycle (M00012)
- Glycolysis, core module involving three-carbon compounds (M00002)
- Gluconeogenesis, oxaloacetate => fructose-6P (M00003)
- Pentose phosphate pathway (Pentose phosphate cycle) (M00004)
- PRPP biosynthesis, ribose-5P => PRPP (M00005)
- Lysine biosynthesis, 2-oxoglutarate => 2-oxoadipate (M00433)
- Pentose phosphate pathway, oxidative phase, glucose-6P => ribulose-5P (M00006)
- Glycolysis (Embden-Meyerhof pathway), glucose => pyruvate (M00001)
- Glutathione biosynthesis, glutamate => glutathione (M00118)
- Fatty acid elongation in endoplasmic reticulum (M00415)
- Pentose phosphate pathway, non-oxidative phase, fructose-6P => ribose-5P (M00007)
- Citrate cycle (TCA cycle, Krebs cycle) (M00009)
- Ergocalciferol biosynthesis, FPP => ergosterol/ergocalciferol (M00102)
- Malonate semialdehyde pathway, propanoyl-CoA => acetyl-CoA (M00013)
- Proline biosynthesis, glutamate => proline (M00015)
- Methionine biosynthesis, aspartate => homoserine => methionine (M00017)
- Threonine biosynthesis, aspartate => homoserine => threonine (M00018)
- Biotin biosynthesis, pimeloyl-ACP/CoA => biotin (M00123)
- C5 isoprenoid biosynthesis, mevalonate pathway (M00095)
- Acylglycerol degradation (M00098)
- Sphingosine biosynthesis (M00099)
- Sphingosine degradation (M00100)
- UDP-Glc biosynthesis, Glc => UDP-Glc (M00549)
- Glycine cleavage system (M00621)
- Galacturonate degradation, fungi, galacturonate => glycerol (M00630)
- Galactose degradation, Leloir pathway, galactose => alpha-D-glucose-1P (M00632)
- Assimilatory nitrate reduction, nitrate => ammonia (M00531)
- UDP-Gal biosynthesis, Gal => UDP-Gal (M00554)
- N-glycosylation by oligosaccharyltransferase (M00072)
- N-glycan precursor trimming (M00073)
- Isoleucine biosynthesis, threonine => 2-oxobutanoate => isoleucine (M00570)
- Paspaline biosynthesis, geranylgeranyl-PP + indoleglycerol phosphate => paspaline (M00661)
- Leucine biosynthesis, 2-oxoisovalerate => 2-oxoisocaproate (M00432)
- Fatty acid biosynthesis, initiation (M00082)
- Fatty acid biosynthesis, elongation (M00083)
- Pyruvate oxidation, pyruvate => acetyl-CoA (M00307)
- beta-Oxidation (M00087)
- Triacylglycerol biosynthesis (M00089)
- Phosphatidylcholine (PC) biosynthesis, PE => PC (M00091)
- Phosphatidylethanolamine (PE) biosynthesis, ethanolamine => PE (M00092)
- Phosphatidylethanolamine (PE) biosynthesis, PA => PS => PE (M00093)
- Ceramide biosynthesis (M00094)
- Heme biosynthesis, animals and fungi, glycine => heme (M00868)
- Arginine biosynthesis, ornithine => arginine (M00844)
- Glycogen degradation, glycogen => glucose-6P (M00855)
- Glycogen biosynthesis, glucose-1P => glycogen/starch (M00854)
- Lipoic acid biosynthesis, eukaryotes, octanoyl-ACP => dihydrolipoyl-H (M00882)
- UDP-GlcNAc biosynthesis, eukaryotes, Fru-6P => UDP-GlcNAc (M00892)
- Pyrimidine deoxyribonucleotide biosynthesis, UDP => dTTP (M00938)
- Proline degradation, proline => glutamate (M00970)
- Proline metabolism (M00972)
- Pyridoxal phosphate biosynthesis, R5P + glyceraldehyde-3P + glutamine => pyridoxal-P (M00916)
- Chanoclavine aldehyde biosynthesis, tryptophan => chanoclavine-I aldehyde (M00963)
- Thiamine biosynthesis, pyridoxal-5P => TMP/thiamine/TPP (M00898)
- Ergothioneine biosynthesis, fungi, histidine => ergothioneine (M01061)
- Ferricrocin biosynthesis, ornithine => ferricrocin (M01070)
- UDP-Galf biosynthesis, UDP-Glc => UDP-Galf (M01004)
- GDP-Man biosynthesis, Man => GDP-Man (M01015)
- GDP-Man biosynthesis, Fru-6P => GDP-Man (M01000)

[Related pathways]
- Glycolysis / Gluconeogenesis; Citrate cycle (TCA cycle); Pentose phosphate pathway; Pentose and glucuronate interconversions; Fructose and mannose metabolism; Galactose metabolism; Ascorbate and aldarate metabolism; Fatty acid biosynthesis; Fatty acid elongation; Fatty acid degradation; Steroid biosynthesis; Ubiquinone and other terpenoid-quinone biosynthesis; Oxidative phosphorylation; Arginine biosynthesis; Purine metabolism; Caffeine metabolism; Pyrimidine metabolism; Alanine, aspartate and glutamate metabolism; Glycine, serine and threonine metabolism; Monobactam biosynthesis; Cysteine and methionine metabolism; Valine, leucine and isoleucine degradation; Valine, leucine and isoleucine biosynthesis; Lysine biosynthesis; Lysine degradation; Arginine and proline metabolism; Carbapenem biosynthesis; Histidine metabolism; Tyrosine metabolism; Phenylalanine metabolism; Tryptophan metabolism; Phenylalanine, tyrosine and tryptophan biosynthesis; Indole diterpene alkaloid biosynthesis; Staurosporine biosynthesis; beta-Alanine metabolism; Taurine and hypotaurine metabolism; Phosphonate and phosphinate metabolism; Selenocompound metabolism; Cyanoamino acid metabolism; D-Amino acid metabolism; Glutathione metabolism; Starch and sucrose metabolism; N-Glycan biosynthesis; Other glycan degradation; Various types of N-glycan biosynthesis; Other types of O-glycan biosynthesis; Mannose type O-glycan biosynthesis; Amino sugar and nucleotide sugar metabolism; Glycosaminoglycan degradation; Glycerolipid metabolism; Inositol phosphate metabolism; Glycosylphosphatidylinositol (GPI)-anchor biosynthesis; Glycerophospholipid metabolism; Ether lipid metabolism; Arachidonic acid metabolism; Linoleic acid metabolism; alpha-Linolenic acid metabolism; Sphingolipid metabolism; Glycosphingolipid biosynthesis - globo and isoglobo series; Glycosphingolipid biosynthesis - ganglio series; Pyruvate metabolism; Glyoxylate and dicarboxylate metabolism; Propanoate metabolism; Butanoate metabolism; C5-Branched dibasic acid metabolism; One carbon pool by folate; Methane metabolism; Carbon fixation by Calvin cycle; Thiamine metabolism; Riboflavin metabolism; Vitamin B6 metabolism; Nicotinate and nicotinamide metabolism; Pantothenate and CoA biosynthesis; Biotin metabolism; Lipoic acid metabolism; Folate biosynthesis; Atrazine degradation; Porphyrin metabolism; Terpenoid backbone biosynthesis; Indole alkaloid biosynthesis; Carotenoid biosynthesis; Sesquiterpenoid and triterpenoid biosynthesis; Nitrogen metabolism; Sulfur metabolism; Biosynthesis of various antibiotics; Biosynthesis of various plant secondary metabolites; Biosynthesis of unsaturated fatty acids; Biosynthesis of siderophore group nonribosomal peptides
